Pathway: Exopolysaccharide biosynthesis - Sporosarcina sp. P37
KEGG pathway spop00543
Organism: Sporosarcina sp. P37 (Prokaryotes > Bacteria > Bacilli > Sporosarcina)
Derived from the reference map by orthology, which does not show that the pathway is active here.
Class: Metabolism > Glycan biosynthesis and metabolism

Genes
* SporoP37_12985: undecaprenyl-phosphate alpha-N-acetylglucosaminyl 1-phosphate transferase [K02851; EC 2.7.8.33, 2.7.8.35]
* SporoP37_08450: serine O-acetyltransferase [K00640; EC 2.3.1.30]
